iEcDH1_1363 (pascalaldo/bigg_models_data): Arginine and Proline Metabolism
Organism: an organism or community that the file does not name
41 reactions and 42 genes.

reaction | equation | compartment | EC | gene rule | PMID
acetylornithine deacetylase | H2O + N2-Acetyl-L-ornithine → Ornithine + Acetate | cytosol | 3.5.1.14, 3.5.1.16 | EcDH1_4029 | -
ornithine carbamoyltransferase | Ornithine + Carbamoyl phosphate ⇌ L-Citrulline + Phosphate + H+ | cytosol | 2.1.3.3 | EcDH1_3743 or EcDH1_3332 | -
argininosuccinate synthase | L-Citrulline + ATP + L-Aspartate → AMP + N(omega)-(L-Arginino)succinate + Diphosphate + H+ | cytosol | 6.3.4.5 | EcDH1_0534 | -
argininosuccinate lyase | N(omega)-(L-Arginino)succinate ⇌ Fumarate + L-Arginine | cytosol | 4.3.2.1 | EcDH1_4026 | -
arginine decarboxylase | L-Arginine + H+ → Agmatine + CO2 | cytosol | 4.1.1.19 | EcDH1_3875 | -
agmatinase | Agmatine + H2O → Putrescine + Urea | cytosol | 3.5.3.11 | EcDH1_0757 | -
Putrescine Transaminase | 2-Oxoglutarate + Putrescine → L-Glutamate + 4-Aminobutanal | cytosol | 2.6.1.29, 2.6.1.82 | EcDH1_0628 | -
Aminobutyraldehyde dehydrogenase | NAD+ + H2O + 4-Aminobutanal → 4-Aminobutanoate + NADH + 2 H+ | cytosol | 1.2.1.-, 1.2.1.19, 1.2.1.3 | EcDH1_2202 | -
4-aminobutyrate transaminase | 4-Aminobutanoate + 2-Oxoglutarate → L-Glutamate + Succinic semialdehyde | cytosol | 2.6.1.19 | EcDH1_1021 or EcDH1_2344 | -
N-acetylglutamate synthase | L-Glutamate + Acetyl-CoA → CoA + N-Acetyl-L-glutamate + H+ | cytosol | 2.3.1.1 | EcDH1_0873 | -
acetylglutamate kinase | N-Acetyl-L-glutamate + ATP → ADP + N-Acetyl-L-glutamyl 5-phosphate | cytosol | 2.7.2.8 | EcDH1_4027 | -
N-acetyl-g-glutamyl-phosphate reductase | NADP+ + Phosphate + N-Acetyl-L-glutamate 5-semialdehyde ⇌ NADPH + N-Acetyl-L-glutamyl 5-phosphate + H+ | cytosol | 1.2.1.38 | EcDH1_4028 | -
acetylornithine transaminase | 2-Oxoglutarate + N2-Acetyl-L-ornithine ⇌ L-Glutamate + N-Acetyl-L-glutamate 5-semialdehyde | cytosol | 2.6.1.11 | EcDH1_1894 or EcDH1_0353 | -
N-acetylornithine deacetylase | N-Acetyl-L-glutamate 5-semialdehyde + H2O → L-Glutamate 5-semialdehyde + Acetate | cytosol | - | EcDH1_4029 | -
L-glutamate 5-semialdehyde dehydratase (spontaneous) | L-Glutamate 5-semialdehyde → H2O + 1-Pyrroline-5-carboxylate + H+ | cytosol | - | none (spontaneous) | -
1-pyrroline-5-carboxylate dehydrogenase | NAD+ + 1-Pyrroline-5-carboxylate + 2 H2O → L-Glutamate + NADH + H+ | cytosol | 1.2.1.88, 1.5.1.12 | EcDH1_2628 | -
glutamate 5-kinase | L-Glutamate + ATP → L-Glutamate 5-phosphate + ADP | cytosol | 2.7.2.11 | EcDH1_3365 | -
glutamate-5-semialdehyde dehydrogenase | H+ + NADPH + L-Glutamate 5-phosphate → L-Glutamate 5-semialdehyde + NADP+ + Phosphate | cytosol | 1.2.1.41 | EcDH1_3364 | -
2 keto 4 methylthiobutyrate transamination | L-Glutamate + 2-keto-4-methylthiobutyrate → 2-Oxoglutarate + L-Methionine | cytosol | 2.6.1.5, 2.6.1.57 | EcDH1_3939 | -
Succinylornithine transaminase | 2-Oxoglutarate + N2-Succinyl-L-ornithine → L-Glutamate + N2-Succinyl-L-glutamate 5-semialdehyde | cytosol | 2.6.1.81 | EcDH1_1894 | -
Succinylglutamic semialdehyde dehydrogenase | NAD+ + H2O + N2-Succinyl-L-glutamate 5-semialdehyde → NADH + N2-Succinyl-L-glutamate + 2 H+ | cytosol | 1.2.1.71 | EcDH1_1896 | -
Succinylglutamate desuccinylase | N2-Succinyl-L-glutamate + H2O → L-Glutamate + Succinate | cytosol | 3.5.1.96 | EcDH1_1898 | -
pyrroline-5-carboxylate reductase | 1-Pyrroline-5-carboxylate + NADPH + 2 H+ → NADP+ + L-Proline | cytosol | 1.5.1.2 | EcDH1_3222 | -
Proline dehydrogenase | L-Proline + FAD → 1-Pyrroline-5-carboxylate + FADH2 + H+ | cytosol | 1.5.-.-, 1.5.99.8 | EcDH1_2628 | -
gamma-hydroxybutyrate dehydrogenase (NADH) | NADH + Succinic semialdehyde + H+ ⇌ gamma-hydroxybutyrate + NAD+ | cytosol | 1.1.1.61 | EcDH1_4104 | -
succinate-semialdehyde dehydrogenase (NAD) | NAD+ + Succinic semialdehyde + H2O → Succinate + NADH + 2 H+ | cytosol | 1.2.1.16, 1.2.1.24 | EcDH1_2121 | -
succinate-semialdehyde dehydrogenase (NADP) | NADP+ + Succinic semialdehyde + H2O → Succinate + NADPH + 2 H+ | cytosol | 1.2.1.16, 1.2.1.79 | EcDH1_1022 or EcDH1_2121 | -
spermidine synthase | S-Adenosylmethioninamine + Putrescine → Spermidine + 5-Methylthioadenosine + H+ | cytosol | 2.5.1.16 | EcDH1_3481 | -
methylthioadenosine nucleosidase | 5-Methylthioadenosine + H2O → 5-Methylthio-D-ribose + Adenine | cytosol | 3.2.2.16, 3.2.2.9 | EcDH1_3443 | -
Glutathionylspermidine synthetase | Spermidine + ATP + Reduced glutathione → Phosphate + Glutathionylspermidine + H+ + ADP | cytosol | 6.3.1.8, 6.3.1.9 | EcDH1_0708 | -
Glutathionylspermidine amidase | H2O + Glutathionylspermidine → Spermidine + Reduced glutathione | cytosol | 3.5.1.-, 3.5.1.78 | EcDH1_0708 | -
Spermidine acetyltransferase | Spermidine + Acetyl-CoA → CoA + N1-Acetylspermidine + H+ | cytosol | 2.3.1.57 | EcDH1_2059 | -
Spermidine acetyltransferase (N8) | Spermidine + Acetyl-CoA → CoA + N8-Acetylspermidine + H+ | cytosol | 2.3.1.57, 2.6.1.29 | EcDH1_2059 | -
Arginine succinyltransferase | L-Arginine + Succinyl-CoA → CoA + N2-Succinyl-L-arginine + H+ | cytosol | 2.3.1.109 | EcDH1_1895 | -
Succinylarginine dihydrolase | N2-Succinyl-L-arginine + 2 H2O + 2 H+ → 2 Ammonium + N2-Succinyl-L-ornithine + CO2 | cytosol | 3.5.3.23 | EcDH1_1897 | -
Ornithine Decarboxylase | Ornithine + H+ → Putrescine + CO2 | cytosol | 4.1.1.17 | EcDH1_0730 or EcDH1_2944 | -
adenosylmethionine decarboxylase | S-Adenosyl-L-methionine + H+ → S-Adenosylmethioninamine + CO2 | cytosol | 4.1.1.50 | EcDH1_3482 | -
aminopropylcadaverine synthase | S-Adenosylmethioninamine + 1,5-Diaminopentane → N-3-aminopropyl-1,5-diaminopentane + 5-Methylthioadenosine + H+ | cytosol | 2.5.1, 2.5.1.16 | EcDH1_3481 | -
aminopeptidase (pro-gly) | L-Prolinylglycine + H2O → Glycine + L-Proline | cytosol | - | EcDH1_3737 or EcDH1_3370 or EcDH1_1145 or EcDH1_2711 | -
arginine decarboxylase | H+ + L-Arginine → Agmatine + CO2 | periplasm | 4.1.1.19 | EcDH1_0756 | -
carbamoyl-phosphate synthase (glutamine-hydrolysing) | L-Glutamine + 2 ATP + H2O + Bicarbonate → L-Glutamate + 2 H+ + Phosphate + Carbamoyl phosphate + 2 ADP | cytosol | 6.3.5.5 | EcDH1_3567 and EcDH1_3566 | -